Protein export - Salmonella enterica subsp. enterica serovar Heidelberg B182
KEGG pathway shb03060
Organism: Salmonella enterica subsp. enterica serovar Heidelberg B182 (Prokaryotes > Bacteria > Enterobacteria > Salmonella)
Derived from the reference map by orthology, which does not show that the pathway is active here.
Class: Genetic Information Processing > Folding, sorting and degradation

Genes
  SU5_03896: Preprotein translocase secY subunit [K03076]
  SU5_0227: Preprotein translocase subunit SecE [K03073]
  SU5_03777: Preprotein translocase subunit SecG [K03075]
  SU5_01099: Protein-export membrane protein SecD [K03072]
  SU5_01100: Protein-export membrane protein SecF [K03074]
  SU5_01098: Preprotein translocase subunit YajC [K03210]
  SU5_04320: Inner membrane protein translocase component YidC, long form [K03217]
  SU5_0770: SecA ATPase RNA helicase [K03070; EC 7.4.2.8]
  SU5_04178: SecB export chaperone [K03071]
  SU5_0769: Secretion monitor precursor [K13301]
  SU5_03214: Signal recognition particle, subunit Ffh SRP54 [K03106; EC 3.6.5.4]
  SU5_nc40: Bacterial small srp [K01983]
  SU5_04045: Signal recognition particle receptor protein FtsY (alpha subunit) [K03110]
  SU5_082: Twin-arginine translocation protein TatA [K03116]
  SU5_083: Twin-arginine translocation protein TatB [K03117]
  SU5_084: Twin-arginine translocation protein TatC [K03118]
  SU5_01322: Twin-arginine translocation protein TatE [K03425]
  SU5_03178: Signal peptidase I [K03100; EC 3.4.21.89]
  SU5_0683: Lipoprotein signal peptidase [K03101; EC 3.4.23.36]
